Lactobacillus kefiri DSM 20587 = JCM 5818 (Tjmoutinho/Lactobacillus): Fatty acid biosynthesis
Organism: Lentilactobacillus kefiri DSM 20587 = JCM 5818
16 reactions and 3 genes.
The model file names no subsystems; reactions are grouped by the subsystem or pathway that their identifiers have in BiGG, VMH, KEGG or MetaCyc, so a group may be only a fragment of its pathway.

1. Dodecanoyl-[acyl-carrier protein]:malonyl-CoA C-acyltransferase(decarboxylating, oxoacyl- and enoyl-reducing), EC 1.3.1.9, 2.3.1.86
   NADH + 2 H+ + (2E)-Dodecenoyl-[acp] => NAD + Dodecanoyl-ACP  (cytosol)
   Genes: 1423764_._5_._peg_._421

2. dodecanoyl-[acyl-carrier-protein]:malonyl-[acyl-carrier-protein] C-acyltransferase (decarboxylating), EC 2.3.1.179, 2.3.1.180, 2.3.1.41
   Dodecanoyl-ACP + Malonyl-acyl-carrierprotein- => CO2 + 3-oxotetradecanoyl-acp + ACP  (cytosol)
   Genes: 1423764_._5_._peg_._427 and 1423764_._5_._peg_._431

3. Acyl-[acyl-carrier-protein]:malonyl-[acyl-carrier-protein] C-acyltransferase (decarboxylating), EC 2.3.1.179, 2.3.1.180, 2.3.1.41
   Malonyl-acyl-carrierprotein- + Acetyl-ACP <=> CO2 + Acetoacetyl-ACP + ACP  (cytosol)
   Genes: 1423764_._5_._peg_._427 and 1423764_._5_._peg_._431

4. acetyl-CoA:[acyl-carrier-protein] S-acetyltransferase, EC 2.3.1.179, 2.3.1.180, 2.3.1.38
   Acetyl-CoA + ACP <=> CoA + Acetyl-ACP  (cytosol)
   Genes: 1423764_._5_._peg_._427 and 1423764_._5_._peg_._431

5. Decanoyl-[acyl-carrier protein]:malonyl-CoA C-acyltransferase(decarboxylating, oxoacyl- and enoyl-reducing), EC 1.3.1.9, 2.3.1.86
   NADH + 2 H+ + (2E)-Decenoyl-[acp] => NAD + Decanoyl-ACP  (cytosol)
   Genes: 1423764_._5_._peg_._421

6. Decanoyl-[acyl-carrier protein]:malonyl-[acyl-carrier-protein] C-acyltransferase (decarboxylating), EC 2.3.1.179, 2.3.1.180, 2.3.1.41
   Decanoyl-ACP + Malonyl-acyl-carrierprotein- => CO2 + 3-oxododecanoyl-acp + ACP  (cytosol)
   Genes: 1423764_._5_._peg_._427 and 1423764_._5_._peg_._431

7. Butyryl-[acyl-carrier protein]:malonyl-CoA C-acyltransferase(decarboxylating, oxoacyl- and enoyl-reducing), EC 1.3.1.9, 2.3.1.86
   NADH + 2 H+ + But-2-enoyl-[acyl-carrier protein] => NAD + Butyryl-ACP  (cytosol)
   Genes: 1423764_._5_._peg_._421

8. butyryl-[acyl-carrier protein]:malonyl-[acyl-carrier-protein] C-acyltransferase (decarboxylating), EC 2.3.1.179, 2.3.1.180, 2.3.1.41
   Butyryl-ACP + Malonyl-acyl-carrierprotein- => CO2 + 3-Oxohexanoyl-[acp] + ACP  (cytosol)
   Genes: 1423764_._5_._peg_._427 and 1423764_._5_._peg_._431

9. rxn07579, EC 1.3.1.-, 1.3.1.9
   NADH + H+ + (2E)-Octadecenoyl-[acp] <=> NAD + Stearoyl-[acyl-carrier protein]  (cytosol)
   Genes: 1423764_._5_._peg_._421

10. Octanoyl-[acyl-carrier protein]:malonyl-CoA C-acyltransferase(decarboxylating, oxoacyl- and enoyl-reducing), EC 1.3.1.9, 2.3.1.86
   NADH + H+ + (2E)-Octenoyl-[acp] => NAD + Octanoyl-ACP  (cytosol)
   Genes: 1423764_._5_._peg_._421

11. Octanoyl-[acyl-carrier protein]:malonyl-[acyl-carrier-protein] C-acyltransferase (decarboxylating), EC 2.3.1.179, 2.3.1.180, 2.3.1.41
   Octanoyl-ACP + Malonyl-acyl-carrierprotein- => CO2 + 3-oxodecanoyl-acp + ACP  (cytosol)
   Genes: 1423764_._5_._peg_._427 and 1423764_._5_._peg_._431

12. Hexadecanoyl-[acyl-carrier protein]:malonyl-CoA C-acyltransferase(decarboxylating, oxoacyl- and enoyl-reducing), EC 1.3.1.9, 2.3.1.86
   NADH + H+ + (2E)-Hexadecenoyl-[acp] => NAD + hexadecanoyl-acp  (cytosol)
   Genes: 1423764_._5_._peg_._421

13. Tetradecanoyl-[acyl-carrier protein]:malonyl-CoA C-acyltransferase(decarboxylating, oxoacyl- and enoyl-reducing), EC 1.3.1.9, 2.3.1.86
   NADH + 2 H+ + (2E)-Tetradecenoyl-[acp] => NAD + Myristoyl-ACP  (cytosol)
   Genes: 1423764_._5_._peg_._421

14. Tetradecanoyl-[acyl-carrier protein]:malonyl-[acyl-carrier-protein] C-acyltransferase (decarboxylating), EC 2.3.1.179, 2.3.1.180, 2.3.1.41
   Myristoyl-ACP + Malonyl-acyl-carrierprotein- => CO2 + 3-oxohexadecanoyl-acp + ACP  (cytosol)
   Genes: 1423764_._5_._peg_._427 and 1423764_._5_._peg_._431

15. Hexanoyl-[acyl-carrier protein]:malonyl-CoA C-acyltransferase(decarboxylating, oxoacyl- and enoyl-reducing), EC 1.3.1.9, 2.3.1.86
   NADH + H+ + (2E)-Hexenoyl-[acp] => NAD + Hexanoyl-ACP  (cytosol)
   Genes: 1423764_._5_._peg_._421

16. hexanoyl-[acyl-carrier protein]:malonyl-[acyl-carrier-protein] C-acyltransferase (decarboxylating), EC 2.3.1.179, 2.3.1.180, 2.3.1.41
   H+ + Hexanoyl-ACP + Malonyl-acyl-carrierprotein- => CO2 + 3-oxooctanoyl-acp + ACP  (cytosol)
   Genes: 1423764_._5_._peg_._427 and 1423764_._5_._peg_._431